Vitamins and Cofactor Biosynthesis in Enterococcus gilvus ATCC BAA 350
Subsystem of EMBL GEMs Enterococcus gilvus ATCC BAA 350, a genome-scale metabolic model of Enterococcus gilvus ATCC BAA 350. It holds 4 reactions and 3 genes.
The model file names no subsystems; reactions are grouped by the subsystem or pathway that their identifiers have in BiGG, VMH, KEGG or MetaCyc, so a group may be only a fragment of its pathway.

- 4-Amino-5-hydroxymethyl-2-methylpyrimidine + CTP -> 4-Amino-2-methyl-5-phosphomethylpyrimidine + CDP + H+ in the cytosol. Hydroxymethylpyrimidine kinase (CTP), encoded by WP_010779416.1.
- 4-Amino-5-hydroxymethyl-2-methylpyrimidine + UTP -> 4-Amino-2-methyl-5-phosphomethylpyrimidine + H+ + UDP in the cytosol. Hydroxymethylpyrimidine kinase (UTP), encoded by WP_010779416.1.
- 4-Amino-5-hydroxymethyl-2-methylpyrimidine + GTP -> 4-Amino-2-methyl-5-phosphomethylpyrimidine + GDP + H+ in the cytosol. Hydroxymethylpyrimidine kinase (GTP), encoded by WP_010779416.1.
- D-4'-Phosphopantothenate + CTP + L-Cysteine -> N-((R)-4-Phosphopantothenoyl)-L-cysteine + CDP + H+ + Phosphate in the cytosol. Phosphopantothenate-cysteine ligase (EC 6.3.2.5), encoded by WP_010781293.1 or coaC.

Genes: WP_010779416.1, WP_010781293.1, coaC